# Cardiolipin Biosynthesis CL(11:0/a-17:0/25:0/a-25:0) (SMP0260883)

Organism: Mus musculus
Category: Metabolite Pathway / Metabolic

## Summary
Cardiolipin (CL) is an important component of the inner mitochondrial membrane where it constitutes about 20% of the total lipid composition. It is essential for the optimal function of numerous enzymes that are involved in mitochondrial energy metabolism (Wikipedia). Cardiolipin biosynthesis occurs mainly in the mitochondria, but there also exists an alternative synthesis route for CDP-diacylglycerol that takes place in the endoplasmic reticulum. This second route may supplement this pathway. All membrane-localized enzymes are coloured dark green in the image. First, dihydroxyacetone phosphate (or glycerone phosphate) from glycolysis is used by the cytosolic enzyme glycerol-3-phosphate dehydrogenase [NAD(+)] to synthesize sn-glycerol 3-phosphate. Second, the mitochondrial outer membrane enzyme glycerol-3-phosphate acyltransferase esterifies an acyl-group to the sn-1 position of sn-glycerol 3-phosphate to form 1-acyl-sn-glycerol 3-phosphate (lysophosphatidic acid or LPA). Third, the enzyme 1-acyl-sn-glycerol-3-phosphate acyltransferase converts LPA into phosphatidic acid (PA or 1,2-diacyl-sn-glycerol 3-phosphate) by esterifying an acyl-group to the sn-2 position of the glycerol backbone. PA is then transferred to the inner mitochondrial membrane to continue cardiolipin synthesis. Fourth, magnesium-dependent phosphatidate cytidylyltransferase catalyzes the conversion of PA into CDP-diacylglycerol. Fifth, CDP-diacylglycerol--glycerol-3-phosphate 3-phosphatidyltransferase synthesizes phosphatidylglycerophosphate (PGP). Sixth, phosphatidylglycerophosphatase and protein-tyrosine phosphatase dephosphorylates PGP to form phosphatidylglycerol (PG). Last, cardiolipin synthase catalyzes the synthesis of cardiolipin by transferring a phosphatidyl group from a second CDP-diacylglycerol to PG. It requires a divalent metal cation cofactor.

## References
PMID 3027100, PMID 3755721, PMID 3015943, PMID 1721057, PMID 16682971, PMID 16141072